AGORA2 Streptococcus pneumoniae SP195: Hyaluronan metabolism
Organism: Streptococcus pneumoniae SP195
3 reactions.

1. beta-glucuronidase, hyaluronan degradation (GLCAASE8e), EC 3.2.1.31
   H2O + hyaluronan -> D-glucuronate + hyaluronan degradation product 1  (extracellular space)

2. beta-N-acetylhexosaminidase, hyaluronan degradation (NACHEX27e), EC 3.2.1.52
   H2O + hyaluronan degradation product 1 -> N-acetyl-D-glucosamine + hyaluronan biosynthesis, precursor 1  (extracellular space)

3. beta-glucuronidase, hyaluronan degradation (GLCAASE9e), EC 3.2.1.31
   2 H2O + hyaluronan biosynthesis, precursor 1 -> N-acetyl-D-glucosamine + D-glucuronate  (extracellular space)